AGORA 1.03 Staphylococcus epidermidis ATCC 12228, a genome-scale metabolic model of Staphylococcus epidermidis ATCC 12228: subsystems with one or two reactions

Polycyclic aromatic hydrocarbon degradation
- 1-Hydroxy-2-naphthoate + 2 H+ + NADH + O2 <-> 1,2-Naphthalenediol + CO2 + H2O + NAD+ in the cytosol. Salicylate hydroxylase (EC 1.14.13.1), encoded by g.165.peg.671.
- H+ + NADH + O2 + Salicylic acid, o-Hydroxybenzoic acid <-> Catechol + CO2 + H2O + NAD+ in the cytosol. salicylate,NADH:oxygen oxidoreductase (1-hydroxylating, decarboxylating), encoded by g.165.peg.671.

Benzoate degradation
- 2-Hydroxymuconate <-> 4-Oxalocrotonate in the cytosol. 4-oxalocrotonate tautomerase, encoded by g.165.peg.120.

Aminobenzoate degradation
- 4-nitrophenyl phosphate(2-) + H2O -> H+ + phosphate + 4-Hydroxynitrobenzene, p-Nitrophenol in the cytosol. 4-Nitrophenyl phosphate phosphohydrolase, encoded by g.165.peg.1103.

Methane metabolism
- D-arabino-6-Phospho-hex-3-ulose <-> D-Fructose 6-phosphate in the cytosol. 6-phospho-3-hexuloisomerase, encoded by g.165.peg.1405.

Glutathione metabolism
- L-cysteinylglycine + H2O -> L-cysteine + Glycine in the cytosol. Alanyl Aminopeptidase (Cys-Gly) (EC 3.4.11.1, 3.4.11.2, 3.4.11.23), encoded by g.165.peg.756 or g.165.peg.2408 or g.165.peg.919.
- 2 Reduced glutathione + Hydrogen peroxide -> Oxidized glutathione + 2 H2O in the cytosol. Glutathione Peroxidase, encoded by g.165.peg.2283 or g.165.peg.2283.

tRNA Charging
- L-Glutamyl-tRNA(Glu) + H+ + NADPH -> L-Glutamate 1-semialdehyde + NADP+ + tRNA (Glu) in the cytosol. glutamyl-tRNA reductase (EC 1.2.1.70), encoded by g.165.peg.844.
- ATP + L-glutamate(1-) + tRNA (Glu) -> AMP + L-Glutamyl-tRNA(Glu) + Diphosphate in the cytosol. Glutamyl-tRNA synthetase (EC 6.1.1, 6.1.1.17, 6.1.1.24), encoded by g.165.peg.1521.

Lipopolysaccharide biosynthesis
- CTP + 3-Deoxy-D-manno-2-octulosonate -> CMP-3-deoxy-D-manno-octulosonate + Diphosphate in the cytosol. 3-deoxy-manno-octulosonate cytidylyltransferase (EC 2.7.7.38), encoded by g.165.peg.2288.

Taurine and hypotaurine metabolism
- L-cysteate(1-) + H+ -> CO2 + Taurine in the cytosol. 3-Sulfoalanine Carboxy-Lyase (EC 4.1.1.15, 4.1.1.29), encoded by g.165.peg.1840.

Plant polysaccharide degradation
- H2O + Raffinose -> D-Fructose + Melibiose in the cytosol. raffinose hydrolyzing enzyme (EC 3.2.1.26), encoded by g.165.peg.595.

Vitamin A metabolism
- NAD+ + All-trans-Retinol <-> H+ + NADH + All-trans-Retinal in the cytosol. Retinol Dehydrogenase (All-Trans) (EC 1.1.1.1, 1.1.1.105), encoded by g.165.peg.1879 or g.165.peg.1333.

Lipoate metabolism
- ATP + Lipoate <-> lipoyl-AMP(1-) + Diphosphate in the cytosol. RE1944 (EC 2.7.7.63, 6.3.1.20), encoded by g.165.peg.2301.

Selenoamino acid metabolism
- Selenohomocysteine + L-serine -> H2O + Selenocystathionine in the cytosol. Selanocystathionine Beta-Synthase (EC 4.2.1.22), encoded by g.165.peg.1883.

Others
- H2O + Peptide-L-methionine + Oxidized thioredoxin <-> Peptide-L-methionine (R)-S-oxide + Reduced thioredoxin in the cytosol. Peptide-methionine thioredoxin-disulfide S-oxidoreductase, encoded by g.165.peg.135.

Bile acid synthesis
- NAD+ + 5beta-cholestane-3alpha,7alpha,26-triol <-> H+ + NADH + 3alpha,7alpha-dihydroxy-5beta-cholestan-26-al in the cytosol. Alcohol Dehydrogenase Bile Acid Biosynthesis, encoded by g.165.peg.1879 or g.165.peg.1333.